One subsystem of The Consensus Genome-Scale Metabolic Model of Yeast (hongzhonglu/digital_cell_course), a genome-scale metabolic model of Saccharomyces cerevisiae S288C: 8 reactions and 9 genes.

- D-mannose 1-phosphate + GTP + H+ -> diphosphate + GDP-alpha-D-mannose in the cytoplasm. mannose-1-phosphate guanylyltransferase (EC 2.7.7.13), encoded by PSA1 [YDL055C].
- D-mannose 1-phosphate <-> D-mannose 6-phosphate in the cytoplasm. phosphomannomutase (EC 5.4.2.8), encoded by SEC53 [YFL045C].
- D-mannose 6-phosphate <-> D-fructose 6-phosphate in the cytoplasm. mannose-6-phosphate isomerase (EC 5.3.1.8), encoded by PMI40 [YER003C]. alternative MetaNetX ID MNXR124423 (PR #220)
- ATP + D-fructose 6-phosphate -> ADP + beta-D-fructose 2,6-bisphosphate + H+ in the cytoplasm. 6-phosphofructo-2-kinase (EC 2.7.1.105), encoded by PFK26 [YIL107C] or PFK27 [YOL136C].
- beta-D-fructose 2,6-bisphosphate + H2O -> D-fructose 6-phosphate + phosphate in the cytoplasm. fructose-2,6-bisphosphate 2-phosphatase (EC 3.1.3.46), encoded by YLR345W or FBP26 [YJL155C].
- ATP + D-fructose 1-phosphate -> ADP + D-fructose 1,6-bisphosphate + H+ in the cytoplasm. fructose-1-phosphate kinase, no gene assigned.
- ATP + beta-D-Fructose 6-phosphate -> ADP + beta-D-fructose 2,6-bisphosphate + H+ in the cytoplasm. ATP:D-fructose-6-phosphate 2-phosphotransferase (EC 2.7.1.105, 3.1.3.46), encoded by YLR345W. added after new annotation (PR #142)
- ATP + D-glyceraldehyde -> ADP + glyceraldehyde 3-phosphate + H+ in the cytoplasm. D-glyceraldehyde kinase (EC 2.7.1.28), encoded by DAK1 [YML070W] or DAK2 [YFL053W]. New rxns from databases curation (PR #304)

Subsystem: Fructose and mannose metabolism